Nucleotide interconversion in Campylobacter coli 67 8
Subsystem of AGORA2 Campylobacter coli 67 8, a genome-scale metabolic model of Campylobacter coli 67 8, version 2.01. It holds 39 reactions and 24 genes.

1. Adenylate Kinase (ADK1), EC 2.7.4.3
   AMP + ATP <-> 2 ADP  (cytosol)
   Genes: CCO7_RS05515 or WP_002781658.1
   Rhea 12976; KEGG R00127; MetaNetX MNXR95450

2. adenylate kinase (Inorganic triphosphate) (ADK2), EC 2.7.4.3
   AMP + triphosphate(5-) <-> ADP + Diphosphate  (cytosol)
   Genes: CCO7_RS05515 or WP_002781658.1
   MetaNetX MNXR480

3. Adenylosuccinate Synthase (ADSS), EC 6.3.4.4
   L-aspartate + GTP + IMP -> N6-(1,2-Dicarboxyethyl)-AMP + GDP + 2 H+ + phosphate  (cytosol)
   Rhea 15756; KEGG R01135; MetaNetX MNXR95495

4. 3, 5-Bisphosphate Nucleotidase (BPNT), EC 3.1.3.7, 3.1.3.97
   H2O + adenosine 3,5-bismonophosphate(4-) -> AMP + phosphate  (cytosol)
   Genes: CCO7_RS07335
   Rhea 10043; KEGG R00188; MetaNetX MNXR96321

5. Cytidylate Kinase (CMP) (CYTK1), EC 2.7.4.14, 2.7.4.25
   ATP + CMP <-> ADP + CDP  (cytosol)
   Rhea 11603; KEGG R00512; MetaNetX MNXR97047

6. Nucleoside-Diphosphate Kinase (ATP:CDP) (NDPK3), EC 2.7.4.6
   ATP + CDP <-> ADP + CTP  (cytosol)
   Genes: CCO7_RS05830 or ndk [WP_002778209.1]
   Rhea 25240; KEGG R00570; MetaNetX MNXR101936

7. dCTP deaminase (DCTPD2), EC 3.5.4.13
   CTP + H2O + H+ -> Ammonium + UTP  (cytosol)
   Genes: CCO7_RS02440 or WP_002815248.1
   MetaNetX MNXR82167

8. CTP Synthase (NH3) (CTPS1), EC 6.3.4.2
   ATP + Ammonium + UTP -> ADP + CTP + 2 H+ + phosphate  (cytosol)
   Genes: CCO7_RS02030 or (WP_002806695.1 or CCO7_RS05410)
   Rhea 16600; KEGG R00571; MetaNetX MNXR96944

9. Nucleoside-Diphosphate Kinase (ATP:UDP) (NDPK2), EC 2.7.4.6
   ATP + UDP <-> ADP + UTP  (cytosol)
   Genes: CCO7_RS05830 or ndk [WP_002778209.1]
   Rhea 25101; KEGG R00156; MetaNetX MNXR101935

10. Ribonucleoside-Diphosphate Reductase (CDP) (RNDR3), EC 1.17.4.1
   CDP + Reduced thioredoxin -> dCDP + H2O + Oxidized thioredoxin  (cytosol)
   Genes: CCO7_RS03295 or CCO7_RS02015
   KEGG R02024; MetaNetX MNXR104064

11. Nucleoside-Diphosphate Kinase (ATP:dCDP) (NDPK7), EC 2.7.4.6
   ATP + dCDP <-> ADP + dCTP  (cytosol)
   Genes: CCO7_RS05830 or ndk [WP_002778209.1]
   Rhea 27681; KEGG R02326; MetaNetX MNXR101939

12. dCTP deaminase (DCTPD), EC 3.5.4.13
   dCTP + H2O + H+ -> dUTP + Ammonium  (cytosol)
   Genes: CCO7_RS02440 or WP_002815248.1
   Rhea 22683; KEGG R02325; MetaNetX MNXR97201

13. Nucleoside-Diphosphate Kinase (ATP:dUDP) (NDPK6), EC 2.7.4.6
   ATP + dUDP <-> ADP + dUTP  (cytosol)
   Genes: CCO7_RS05830 or ndk [WP_002778209.1]
   Rhea 28585; KEGG R02331; MetaNetX MNXR101938

14. Deoxyguanylate Kinase (dGMP:ATP) (DGK1), EC 2.7.4.12, 2.7.4.13, 2.7.4.8
   ATP + dGMP <-> ADP + dGDP  (cytosol)
   Genes: (CCO7_RS06985 or gmk [WP_002777315.1]) or (gmk [WP_002777315.1] or CCO7_RS06985)
   Rhea 12700; KEGG R02090; MetaNetX MNXR97320

15. Nucleoside-Diphosphate Kinase (ATP:dGDP) (NDPK5), EC 2.7.4.6
   ATP + dGDP <-> ADP + dGTP  (cytosol)
   Genes: CCO7_RS05830 or ndk [WP_002778209.1]
   Rhea 27693; KEGG R01857; MetaNetX MNXR96118

16. Deoxyuridine Kinase (ATP:Deoxyuridine) (DURIK1), EC 2.7.1.145, 2.7.1.21
   ATP + Deoxyuridine -> ADP + dUMP + H+  (cytosol)
   Genes: (WP_002815541.1 or CCO7_RS01630) or WP_002781598.1
   Rhea 28209; KEGG R02099; MetaNetX MNXR97817

17. Thymidylate Synthase (TMDS), EC 2.1.1.45
   dUMP + 5,10-Methylenetetrahydrofolate -> 7,8-Dihydrofolate + dTMP  (cytosol)
   KEGG R02101; MetaNetX MNXR104889

18. DTMP Kinase (DTMPK), EC 2.7.4.12, 2.7.4.13, 2.7.4.9
   ATP + dTMP -> ADP + dTDP  (cytosol)
   Genes: CCO7_RS03525 or tmk [WP_002780065.1]
   Rhea 13520; KEGG R02094; MetaNetX MNXR97804

19. Nucleoside-Diphosphate Kinase (ATP:dTDP) (NDPK4), EC 2.7.4.6
   ATP + dTDP <-> ADP + dTTP  (cytosol)
   Genes: CCO7_RS05830 or ndk [WP_002778209.1]
   Rhea 27685; KEGG R02093; MetaNetX MNXR101937

20. ATP:dUMP Phosphotransferase (URIDK3), EC 3.2.1.18
   ATP + dUMP <-> ADP + dUDP  (cytosol)
   Genes: (gmk [WP_002777315.1] or CCO7_RS06985) or tmk [WP_002780065.1]
   MetaNetX MNXR70065

21. IMP Dehydrogenase (IMPD), EC 1.1.1.205
   H2O + IMP + NAD+ -> H+ + NADH + Xanthosine 5-phosphate  (cytosol)
   Genes: CCO7_RS06420 or WP_002823565.1
   Rhea 11711; KEGG R01130; MetaNetX MNXR100830

22. GMP Synthase (GMPS2), EC 6.3.5.2
   ATP + L-glutamine + H2O + Xanthosine 5-phosphate -> AMP + L-glutamate + GMP + 2 H+ + Diphosphate  (cytosol)
   Rhea 11683; KEGG R01231; MetaNetX MNXR100384

23. Guanylate Kinase (GMP:ATP) (GK1), EC 2.7.4.8
   ATP + GMP <-> ADP + GDP  (cytosol)
   Genes: (gmk [WP_002777315.1] or CCO7_RS06985) or (CCO7_RS06985 or gmk [WP_002777315.1])
   Rhea 20783; KEGG R00332; MetaNetX MNXR100144

24. guanylate kinase (GMPdATP) (GK2), EC 2.7.4.8
   dATP + GMP <-> dADP + GDP  (cytosol)
   Genes: gmk [WP_002777315.1] or CCO7_RS06985
   MetaNetX MNXR69139

25. Nucleoside-Diphosphate Kinase (ATP:dADP) (NDPK8), EC 2.7.4.6
   ATP + dADP <-> ADP + dATP  (cytosol)
   Genes: CCO7_RS05830 or ndk [WP_002778209.1]
   Rhea 27677; KEGG R01137; MetaNetX MNXR101940

26. ATP:AMP Phosphotransferase Ec:2.7.4.11 (r0345)
   ATP + dAMP(2-) <-> ADP + dADP  (cytosol)
   Genes: CCO7_RS05515 or WP_002781658.1
   MetaNetX MNXR68634

27. Nucleoside-Diphosphate Kinase (ATP:GDP) (NDPK1), EC 2.7.4.6
   ATP + GDP <-> ADP + GTP  (cytosol)
   Genes: CCO7_RS05830 or ndk [WP_002778209.1]
   Rhea 27689; KEGG R00330; MetaNetX MNXR96119

28. Nucleoside-Diphosphate Kinase (ATP:DIDP) (NDPK10), EC 2.7.4.6
   ATP + dIDP <-> ADP + dITP(4-)  (cytosol)
   Genes: ndk [WP_002778209.1]
   Rhea 30942; KEGG R03530; MetaNetX MNXR101934

29. Nucleoside-Diphosphate Kinase (ATP:IDP) (NDPK9), EC 2.7.4.6
   ATP + IDP(3-) <-> ADP + ITP(3-)  (cytosol)
   Genes: CCO7_RS05830 or ndk [WP_002778209.1]
   Rhea 30350; KEGG R00722; MetaNetX MNXR101941

30. ATP:nucleoside-phosphate phosphotransferase (NPPH)
   ATP + Nucleoside phosphate <-> ADP + Nucleoside diphosphate  (cytosol)
   Genes: gmk [WP_002777315.1] or CCO7_RS06985

31. guanosine-3,5-bis(diphosphate) 3-diphosphatase (PPGPPDP), EC 3.1.7.2
   H2O + Guanosine 3,5-bis(diphosphate) -> GDP + Diphosphate  (cytosol)
   Genes: CCO7_RS05770
   MetaNetX MNXR69771

32. Ribonucleoside-Diphosphate Reductase (ADP) (RNDR1), EC 1.17.4.1
   ADP + Reduced thioredoxin -> dADP + H2O + Oxidized thioredoxin  (cytosol)
   Genes: CCO7_RS03295 or CCO7_RS02015
   KEGG R02017; MetaNetX MNXR104060

33. Ribonucleoside-Diphosphate Reductase (GDP) (RNDR2), EC 1.17.4.1
   GDP + Reduced thioredoxin -> dGDP + H2O + Oxidized thioredoxin  (cytosol)
   Genes: CCO7_RS03295 or CCO7_RS02015
   KEGG R02019; MetaNetX MNXR104062

34. Ribonucleoside-Diphosphate Reductase (UDP) (RNDR4), EC 1.17.4.1
   Reduced thioredoxin + UDP -> dUDP + H2O + Oxidized thioredoxin  (cytosol)
   Genes: CCO7_RS03295 or CCO7_RS02015
   KEGG R02018; MetaNetX MNXR104066

35. Sulfate Adenylyltransferase (SADT), EC 2.7.7.4
   ATP + H+ + sulfate -> 5-adenylyl sulfate(2-) + Diphosphate  (cytosol)
   KEGG R00529; MetaNetX MNXR104240

36. Adenylyl-Sulfate Kinase (ADSK), EC 2.7.1.25
   5-adenylyl sulfate(2-) + ATP -> ADP + H+ + Phosphoadenosine phosphosulfate  (cytosol)
   Genes: CCO7_RS05330
   Rhea 24155; KEGG R00509; MetaNetX MNXR95159

37. Thymidine Kinase (ATP:Thymidine) (TMDK1), EC 2.7.1.145, 2.7.1.21
   ATP + Thymidine -> ADP + dTMP + H+  (cytosol)
   Genes: (CCO7_RS01630 or WP_002815541.1) or WP_002781598.1
   KEGG R01567; MetaNetX MNXR104885

38. UMP Kinase (UMPK), EC 2.7.4.14, 2.7.4.22, 2.7.4.4
   ATP + UMP <-> ADP + UDP  (cytosol)
   Genes: (WP_002781658.1 or CCO7_RS05515) or (CCO7_RS06985 or gmk [WP_002777315.1])
   KEGG R00158; MetaNetX MNXR105118

39. Guanosine Aminohydrolase (r1384), EC 3.5.4.15
   Guanosine + H2O + H+ <-> Ammonium + xanthosine  (cytosol)
   Genes: CCO7_RS04535
   KEGG R02145; MetaNetX MNXR105466

Genes: CCO7_RS05515, WP_002781658.1, CCO7_RS05330, CCO7_RS07335, CCO7_RS02030, WP_002806695.1, CCO7_RS05410, CCO7_RS02440, WP_002815248.1, CCO7_RS06985, gmk, CCO7_RS03525, tmk, WP_002815541.1, CCO7_RS01630, WP_002781598.1, CCO7_RS06420, WP_002823565.1, CCO7_RS05830, ndk, CCO7_RS05770, CCO7_RS03295, CCO7_RS02015, CCO7_RS04535